L_ruminis (behzadk/ParaGEM): genome-scale metabolic model of an organism or community that the file does not name
File L_ruminis.xml in the GitHub repository behzadk/ParaGEM.

The model has 1087 reactions, 845 metabolites and 427 genes. Metabolites by compartment: cytosol 612, extracellular space 129, periplasm 104.
The model file names no subsystems; reactions are grouped by the subsystem or pathway that their identifiers have in BiGG, VMH, KEGG or MetaCyc, so a group may be only a fragment of its pathway.

Subsystems (reactions, genes):
- Exchange and demand reactions: 129, 0
- Cell Envelope Biosynthesis: 103, 34
- Glycerophospholipid metabolism: 78, 12
- Transport: 67, 55
- Cofactor and Prosthetic Group Biosynthesis: 62, 36
- Transport, Inner Membrane: 60, 19
- Nucleotide Salvage Pathway: 56, 32
- Alternate Carbon Metabolism: 55, 37
- Transport, Outer Membrane Porin: 45, 2
- Transport, extracellular: 34, 18
- Membrane Lipid Metabolism: 26, 10
- Purine and Pyrimidine Biosynthesis: 21, 20
- Arginine and proline metabolism: 20, 15
- Glycolysis / Gluconeogenesis: 18, 25
- Inorganic Ion Transport and Metabolism: 16, 5
- Methionine Metabolism: 14, 7
- Tyrosine, Tryptophan, and Phenylalanine Metabolism: 13, 11
- Amino acids and related molecules: 11, 8
- Cysteine Metabolism: 11, 9
- Lipids: 11, 2
- Alanine and Aspartate Metabolism: 11, 11
- Threonine and Lysine Metabolism: 11, 10
- Pyruvate metabolism: 9, 7
- Histidine metabolism: 9, 12
- Pentose phosphate pathway: 9, 7
- Nucleotides and nucleic acids: 8, 6
- Lysine metabolism: 8, 3
- Reactions with no subsystem: 8, 4
- Cell wall: 8, 4
- Murein Biosynthesis: 8, 3
- Carbohydrates and related molecules: 7, 5
- Transport, Outer Membrane: 6, 2
- Citric Acid Cycle: 6, 4
- Murein Recycling: 6, 1
- Folate Metabolism: 6, 3
- Sterol Biosynthesis: 6, 3
- Glutamate metabolism: 6, 5
- Fatty acid synthesis: 6, 0
- Glycine and Serine Metabolism: 5, 7
- Galactose metabolism: 4, 3
- Aromatic Compound degradation: 4, 0
- Pyrimidine metabolism: 4, 2
- Fatty Acid Metabolism: 4, 0
- Lipopolysaccharide Biosynthesis / Recycling: 4, 0
- Nucleotide Metabolism: 3, 3
- Starch and sucrose metabolism: 3, 4
- Butanoate metabolism: 3, 1
- Oxidative Phosphorylation: 3, 5
- Folate biosynthesis: 3, 0
- Polyprenyl Metabolism: 3, 1
- Valine, leucine, and isoleucine metabolism: 3, 1
- Methylglyoxal Metabolism: 3, 2
- Anaplerotic Reactions: 3, 3
- Lipid & Cell Wall Metabolism: 2, 1
- Fatty Acid Degradation: 2, 0
- ATP-driven transport: 2, 6
- Vitamins and Cofactor Biosynthesis: 2, 1
- Biomass and maintenance functions: 2, 3
- Amino Acid Metabolism: 2, 3
- Urea cycle and metabolism of amino groups: 1, 0
- Pyruvate Met: 1, 1
- Nucleotides: 1, 1
- Thiamine metabolism: 1, 0
- Purine metabolism (De novo): 1, 2
- IMP Biosynthesis: 1, 0
- Redox Metabolism: 1, 1
- Ubiquinone Biosynthesis: 1, 0
- ARG transport: 1, 2
- Alternate Carbon and Nitrogen source, Amines and Polyamines Metabolism: 1, 0
- Cellulose Metabolism: 1, 0
- Other Amino Acid Metabolism: 1, 1
- Glycerolipid metabolism: 1, 1
- Fatty acid activation: 1, 0
- Fructose and mannose metabolism: 1, 1
- Phosphate and sulfur: 1, 0
- Membrane bioenergetics: 1, 1
- Teichoic acid biosynthesis: 1, 1
- Glyoxylate Metabolism: 1, 1
- Calvin cycle/Pentose phosphate pathway: 1, 0
- Nicotinate and nicotinamide metabolism: 1, 1
- Other: 1, 0
- Nitrogen metabolism: 1, 0
- Valine, leucine and isoleucine degradation: 1, 0
- TCA cycle: 1, 1
- Respiration: 1, 1
- Starch metabolism: 1, 1
- Raffinose Metabolism: 1, 1
- Glycogen and sucrose metabolism: 1, 1
- Alanine, aspartate and glutamate metabolism: 1, 1
- Sulfur metabolism: 1, 0
- Lipopolysaccharide biosynthesis: 1, 1
- Cofactor and Prosthetic Group Metabolism: 1, 3
- Tryptophan metabolism: 1, 2
- Aminosugar metabolism: 1, 1

Biomass reaction Biomass reaction: 0.0002165 10-Formyltetrahydrofolate + 0.498716 L-Alanine + 0.0002165 S-Adenosyl-L-methionine + 0.28717 L-Arginine + 0.234029 L-Asparagine + 0.234029 L-Aspartate + 52.5472 ATP + 0.00505328 Calcium + 0.00505328 Chloride + 0.00055921 Coenzyme A + 9.70851e-05 Co2+ + 0.129616 CTP + 0.000688333 Cu2+ + 0.0889105 L-Cysteine + 0.0254033 DATP + 0.0262295 DCTP + 0.0262295 DGTP + 0.0254033 DTTP + 0.0002165 Flavin adenine dinucleotide oxidized + 0.00651927 Fe2+ + 0.00758041 Fe3+ + 0.255489 L-Glutamine + 0.255489 L-Glutamate + 0.59478 Glycine + 0.000970851 Glycerol teichoic acid n45 unlinked unsubstituted + 0.000970851 Glycerol teichoic acid n45 unlinked D ala substituted + 0.000970851 Glycerol teichoic acid n45 unlinked glucose substituted + 0.208826 GTP + 47.1848 H2O + 0.0919765 L-Histidine + 0.28206 L-Isoleucine + 0.189503 Potassium + 0.437399 L-Leucine + 4.85426e-05 Lipoteichoic acid n24 linked glucose substituted + 4.85426e-05 Lipoteichoic acid n24 linked N acetyl D glucosamine + 4.85426e-05 Lipoteichoic acid n24 linked D alanine substituted + 4.85426e-05 Lipoteichoic acid n24 linked unsubstituted + 0.333158 L-Lysine + 0.149206 L-Methionine + 0.00842213 Magnesium + 0.0002165 5,10-Methylenetetrahydrofolate + 0.000670858 Mn2+ + 9.70851e-05 Menaquinol 8 + 0.00177763 Nicotinamide adenine dinucleotide + 0.00043397 Nicotinamide adenine dinucleotide phosphate + 0.00970851 Peptidoglycan subunit of Bacillus subtilis + 0.179865 L-Phenylalanine + 0.214611 L-Proline + 0.0002165 Pyridoxal 5'-phosphate + 0.0002165 Riboflavin + 0.209502 L-Serine + 0.00421155 Sulfate + 0.0002165 5,6,7,8-Tetrahydrofolate + 0.0002165 Thiamine diphosphate + 0.246292 L-Threonine + 0.0551861 L-Tryptophan + 0.133876 L-Tyrosine + 0.139904 UTP + 0.410827 L-Valine + 0.00033106 Zinc => 52.3774 ADP + 52.3774 H+ + 52.3732 Phosphate + 0.751345 Diphosphate